Arginine and proline metabolism - Mycoplasmoides gallisepticum F
KEGG pathway mgf00330
Organism: Mycoplasmoides gallisepticum F (Prokaryotes > Bacteria > Mycoplasmatota > Mycoplasmoides)
Derived from the reference map by orthology, which does not show that the pathway is active here.
Class: Metabolism > Amino acid metabolism

Reactions
* N4-Acetylaminobutanal => 4-Acetamidobutanoate. N4-Acetylaminobutanal + NAD+ + H2O <=> 4-Acetamidobutanoate + NADH + H+ (R05050, EC 1.2.1.3). Catalysed by aldehyde dehydrogenase (NAD+): MGF_5586.
* 4-Aminobutyraldehyde => 4-Aminobutanoate. 4-Aminobutyraldehyde + NADP+ + H2O <=> 4-Aminobutanoate + NADPH + H+ (R01986, EC 1.2.1.3). Catalysed by aldehyde dehydrogenase (NAD+): MGF_5586.
* 4-Aminobutyraldehyde => 4-Aminobutanoate. 4-Aminobutyraldehyde + NAD+ + H2O <=> 4-Aminobutanoate + NADH + H+ (R02549, EC 1.2.1.3). Catalysed by aldehyde dehydrogenase (NAD+): MGF_5586.
